Microbial metabolism in diverse environments - Gordonia pseudamarae (part 1 of 2)
KEGG pathway gpd01120
Organism: Gordonia pseudamarae (Prokaryotes > Bacteria > Actinomycetota > Gordonia)
Projected from a reference pathway through KEGG orthologs, so not all of it need apply to this organism.
Class: Pathway map

[Pentose phosphate pathway (Pentose phosphate cycle) (module M00004, complete in this genome)]
(1) beta-D-Glucose 6-phosphate <=> D-Glucono-1,5-lactone 6-phosphate. beta-D-Glucose 6-phosphate + NADP+ <=> D-Glucono-1,5-lactone 6-phosphate + NADPH + H+ (R02736, EC 1.1.1.363, 1.1.1.49). Catalysed by glucose-6-phosphate 1-dehydrogenase: GII33_11680. Alternatively: beta-D-Glucose 6-phosphate + NAD+ <=> D-Glucono-1,5-lactone 6-phosphate + NADH + H+ (R10907, EC 1.1.1.363). Catalysed by glucose-6-phosphate 1-dehydrogenase: GII33_11680.
(2) D-Glucono-1,5-lactone 6-phosphate <=> 6-Phospho-D-gluconate. D-Glucono-1,5-lactone 6-phosphate + H2O <=> 6-Phospho-D-gluconate (R02035, EC 3.1.1.31). Catalysed by 6-phosphogluconolactonase: pgl (GII33_11690).
(3) 6-Phospho-D-gluconate <=> D-Ribulose 5-phosphate. 6-Phospho-D-gluconate + NADP+ <=> D-Ribulose 5-phosphate + CO2 + NADPH + H+ (R01528, EC 1.1.1.44). Catalysed by 6-phosphogluconate dehydrogenase: gndA (GII33_12325). Alternatively: 6-Phospho-D-gluconate + NAD+ <=> D-Ribulose 5-phosphate + CO2 + NADH + H+ (R10221, EC 1.1.1.343). Catalysed by 6-phosphogluconate dehydrogenase: gndA.
(4) D-Ribulose 5-phosphate <=> D-Xylulose 5-phosphate (R01529, EC 5.1.3.1). Catalysed by ribulose-phosphate 3-epimerase: rpe (GII33_11820).
(5) From the product of step 3: D-Ribulose 5-phosphate <=> D-Ribose 5-phosphate. D-Ribose 5-phosphate <=> D-Ribulose 5-phosphate (R01056, EC 5.3.1.6). Catalysed by ribose 5-phosphate isomerase B: GII33_08805.
(6) D-Ribose 5-phosphate + D-Xylulose 5-phosphate <=> Sedoheptulose 7-phosphate + D-Glyceraldehyde 3-phosphate. Sedoheptulose 7-phosphate + D-Glyceraldehyde 3-phosphate <=> D-Ribose 5-phosphate + D-Xylulose 5-phosphate (R01641, EC 2.2.1.1). Catalysed by transketolase: GII33_11670.
(7) Sedoheptulose 7-phosphate + D-Glyceraldehyde 3-phosphate <=> D-Erythrose 4-phosphate + D-Fructose 6-phosphate (R08575, EC 2.2.1.2). Catalysed by transaldolase: tal (GII33_11675).
(8) D-Erythrose 4-phosphate + D-Xylulose 5-phosphate <=> D-Fructose 6-phosphate + D-Glyceraldehyde 3-phosphate. D-Fructose 6-phosphate + D-Glyceraldehyde 3-phosphate <=> D-Erythrose 4-phosphate + D-Xylulose 5-phosphate (R01067, EC 2.2.1.1). Catalysed by transketolase: GII33_11670.
(9) D-Fructose 6-phosphate <=> alpha-D-Glucose 6-phosphate. alpha-D-Glucose 6-phosphate <=> D-Fructose 6-phosphate (R13199, EC 5.3.1.9). Catalysed by glucose-6-phosphate isomerase: GII33_05490.
(10) alpha-D-Glucose 6-phosphate <=> beta-D-Glucose 6-phosphate (R02739, EC 5.3.1.9). Catalysed by glucose-6-phosphate isomerase: GII33_05490.

[Ectoine biosynthesis, aspartate => ectoine (module M00033, complete in this genome)]
(1) L-Aspartate <=> 4-Phospho-L-aspartate. ATP + L-Aspartate <=> ADP + 4-Phospho-L-aspartate (R00480, EC 2.7.2.4). Catalysed by aspartate kinase: GII33_20855.
(2) 4-Phospho-L-aspartate <=> L-Aspartate 4-semialdehyde. L-Aspartate 4-semialdehyde + Orthophosphate + NADP+ <=> 4-Phospho-L-aspartate + NADPH + H+ (R02291, EC 1.2.1.11). Catalysed by aspartate-semialdehyde dehydrogenase: GII33_20850.
(3) L-Aspartate 4-semialdehyde <=> L-2,4-Diaminobutanoate. L-Glutamate + L-Aspartate 4-semialdehyde <=> 2-Oxoglutarate + L-2,4-Diaminobutanoate (R06977, EC 2.6.1.76). Catalysed by diaminobutyrate-2-oxoglutarate transaminase: ectB (GII33_08940).
(4) L-2,4-Diaminobutanoate <=> N(gamma)-Acetyldiaminobutyrate. L-2,4-Diaminobutanoate + Acetyl-CoA <=> N(gamma)-Acetyldiaminobutyrate + CoA (R06978, EC 2.3.1.178). Catalysed by L-2,4-diaminobutyric acid acetyltransferase: ectA (GII33_08945).
(5) N(gamma)-Acetyldiaminobutyrate <=> Ectoine. N(gamma)-Acetyldiaminobutyrate <=> H2O + Ectoine (R06979, EC 4.2.1.108). Catalysed by L-ectoine synthase: ectC (GII33_08935).

[Methylcitrate cycle (module M00982, complete in this genome)]
(1) Oxaloacetate + Propanoyl-CoA <=> 2-Methylcitrate. 2-Methylcitrate + CoA <=> Propanoyl-CoA + Oxaloacetate + H2O (R00931, EC 2.3.3.5). Catalysed by 2-methylcitrate synthase: GII33_07505.
(2) 2-Methylcitrate <=> 2-Methyl-trans-aconitate. Reaction R11263. No gene is listed for this step.
(3) 2-Methyl-trans-aconitate <=> (Z)-But-2-ene-1,2,3-tricarboxylate. Reaction R11264. No gene is listed for this step.
Alternative to steps 2-3: 2-Methylcitrate <=> (Z)-But-2-ene-1,2,3-tricarboxylate. 2-Methylcitrate <=> (Z)-But-2-ene-1,2,3-tricarboxylate + H2O (R04424, EC 4.2.1.79). Catalysed by 2-methylcitrate dehydratase: GII33_07495.
(4) (Z)-But-2-ene-1,2,3-tricarboxylate <=> (2S,3R)-3-Hydroxybutane-1,2,3-tricarboxylate. (2S,3R)-3-Hydroxybutane-1,2,3-tricarboxylate <=> (Z)-But-2-ene-1,2,3-tricarboxylate + H2O (R04425, EC 4.2.1.99). Catalysed by aconitate hydratase A / 2-methylisocitrate dehydratase: acnA (GII33_11460).
(5) (2S,3R)-3-Hydroxybutane-1,2,3-tricarboxylate <=> Succinate. (2S,3R)-3-Hydroxybutane-1,2,3-tricarboxylate <=> Pyruvate + Succinate (R00409, EC 4.1.3.30). Catalysed by isocitrate/methylisocitrate lyase: aceA (GII33_01750); methylisocitrate lyase: prpB (GII33_07500).
(6) Succinate <=> Fumarate. Quinone + Succinate <=> Hydroquinone + Fumarate (R02164, EC 1.3.5.1). Catalysed by succinate dehydrogenase flavoprotein subunit: GII33_07215; succinate dehydrogenase iron-sulfur subunit: sdhB (GII33_07210); succinate dehydrogenase cytochrome b subunit: sdhC (GII33_07225); succinate dehydrogenase membrane anchor subunit: GII33_07220.
(7) Fumarate <=> (S)-Malate. (S)-Malate <=> Fumarate + H2O (R01082, EC 4.2.1.2). Catalysed by fumarate hydratase, class I: GII33_06640; fumarate hydratase, class II: GII33_06625.
(8) (S)-Malate <=> Oxaloacetate. (S)-Malate + Quinone <=> Oxaloacetate + Hydroquinone (R00361, EC 1.1.5.4). Catalysed by malate dehydrogenase (quinone): mqo (GII33_09440).

[Dissimilatory nitrate reduction, nitrate => ammonia (module M00530, complete in this genome)]
(1) Nitrate <=> Nitrite. Nitrite + Acceptor + H2O <=> Nitrate + Reduced acceptor (R00798, EC 1.7.99.-). Catalysed by nitrate reductase / nitrite oxidoreductase, alpha subunit: GII33_17200; nitrate reductase / nitrite oxidoreductase, beta subunit: narH (GII33_17205); nitrate reductase gamma subunit: narI (GII33_17215). Alternatively: Nitrate + Hydroquinone <=> Nitrite + Quinone + H2O (R09497, EC 1.7.5.1). Catalysed by nitrate reductase / nitrite oxidoreductase, alpha subunit: GII33_17200; nitrate reductase / nitrite oxidoreductase, beta subunit: narH; nitrate reductase gamma subunit: narI.
(2) Nitrite <=> Ammonia. Ammonia + 3 NAD+ + 2 H2O <=> Nitrite + 3 NADH + 3 H+ (R00787, EC 1.7.1.15, 1.7.1.4). Catalysed by nitrite reductase (NADH) large subunit: nirB (GII33_16585); nitrite reductase (NADH) small subunit: GII33_16580; nitrite reductase [NAD(P)H] small subunit: GII33_17840; nitrite reductase [NAD(P)H] large subunit: GII33_17845.

[Phosphate acetyltransferase-acetate kinase pathway, acetyl-CoA => acetate (module M00579, complete in this genome)]
(1) Acetyl-CoA <=> Acetyl phosphate. Acetyl-CoA + Orthophosphate <=> CoA + Acetyl phosphate (R00230, EC 2.3.1.8). Catalysed by phosphate acetyltransferase: GII33_02235.
(2) Acetyl phosphate <=> Acetate. ATP + Acetate <=> ADP + Acetyl phosphate (R00315, EC 2.7.2.1). Catalysed by acetate kinase: GII33_02240.

[Reductive pentose phosphate cycle (Calvin cycle) (module M00165, partly present)]
(1) CO2 + D-Ribulose 1,5-bisphosphate <=> 3-Phospho-D-glycerate. Reaction R00024. No gene is listed for this step.
(2) 3-Phospho-D-glycerate <=> 3-Phospho-D-glyceroyl phosphate. ATP + 3-Phospho-D-glycerate <=> ADP + 3-Phospho-D-glyceroyl phosphate (R01512, EC 2.7.2.3). Catalysed by phosphoglycerate kinase: pgk (GII33_11755).
(3) 3-Phospho-D-glyceroyl phosphate <=> D-Glyceraldehyde 3-phosphate. D-Glyceraldehyde 3-phosphate + Orthophosphate + NAD+ <=> 3-Phospho-D-glyceroyl phosphate + NADH + H+ (R01061, EC 1.2.1.12). Catalysed by glyceraldehyde 3-phosphate dehydrogenase (phosphorylating): gap (GII33_11760).
(4) D-Glyceraldehyde 3-phosphate <=> Glycerone phosphate (R01015, EC 5.3.1.1). Catalysed by triosephosphate isomerase (TIM): GII33_11750.
(5) D-Glyceraldehyde 3-phosphate + Glycerone phosphate <=> D-Fructose 1,6-bisphosphate. D-Fructose 1,6-bisphosphate <=> Glycerone phosphate + D-Glyceraldehyde 3-phosphate (R01068, EC 4.1.2.13). Catalysed by fructose-bisphosphate aldolase, class II: fbaA (GII33_03545).
(6) D-Fructose 1,6-bisphosphate <=> D-Fructose 6-phosphate. D-Fructose 1,6-bisphosphate + H2O <=> D-Fructose 6-phosphate + Orthophosphate (R00762, EC 3.1.3.11). Catalysed by fructose-1,6-bisphosphatase II: glpX (GII33_06645).
(7) D-Fructose 6-phosphate + D-Glyceraldehyde 3-phosphate <=> D-Erythrose 4-phosphate + D-Xylulose 5-phosphate. Reaction R01067 (GII33_11670), as in step 8 of module M00004.
(8) D-Erythrose 4-phosphate + Glycerone phosphate <=> Sedoheptulose 1,7-bisphosphate. Sedoheptulose 1,7-bisphosphate <=> Glycerone phosphate + D-Erythrose 4-phosphate (R01829, EC 4.1.2.13). Catalysed by fructose-bisphosphate aldolase, class II: fbaA.
(9) From the product of step 7: D-Erythrose 4-phosphate + D-Fructose 6-phosphate <=> Sedoheptulose 7-phosphate + D-Glyceraldehyde 3-phosphate. Reaction R08575 (tal), as in step 7 of module M00004.
(10) From the product of step 8: Sedoheptulose 1,7-bisphosphate <=> Sedoheptulose 7-phosphate. Reaction R01845. No gene is listed for this step.
(11) Sedoheptulose 7-phosphate + D-Glyceraldehyde 3-phosphate <=> D-Ribose 5-phosphate + D-Xylulose 5-phosphate. Reaction R01641 (GII33_11670), as in step 6 of module M00004.
(12) D-Ribose 5-phosphate <=> D-Ribulose 5-phosphate. Reaction R01056 (GII33_08805), as in step 5 of module M00004.
(13) From the product of step 11: D-Xylulose 5-phosphate <=> D-Ribulose 5-phosphate. Reaction R01529 (rpe), as in step 4 of module M00004.
(14) D-Ribulose 5-phosphate <=> D-Ribulose 1,5-bisphosphate. Reaction R01523. No gene is listed for this step.

[Reductive citrate cycle (Arnon-Buchanan cycle) (module M00173, partly present)]
(1) Acetyl-CoA <=> Pyruvate. Reaction R01196 or R10866. No gene is listed for this step.
(2) Pyruvate <=> Phosphoenolpyruvate. ATP + Pyruvate + H2O <=> AMP + Phosphoenolpyruvate + Orthophosphate (R00199, EC 2.7.9.2). Catalysed by pyruvate, water dikinase: ppsA (GII33_14690).
(3) Phosphoenolpyruvate <=> Oxaloacetate. Orthophosphate + Oxaloacetate <=> H2O + Phosphoenolpyruvate + CO2 (R00345, EC 4.1.1.31). Catalysed by phosphoenolpyruvate carboxylase: GII33_11740.
Alternative to steps 2-3: Pyruvate <=> Oxaloacetate. ATP + Pyruvate + HCO3- <=> ADP + Orthophosphate + Oxaloacetate (R00344, EC 6.4.1.1). Catalysed by pyruvate carboxylase: GII33_07510.
(4) Oxaloacetate <=> (S)-Malate. Reaction R00342. No gene is listed for this step.
(5) (S)-Malate <=> Fumarate. Reaction R01082 (GII33_06640, GII33_06625), as in step 7 of module M00982.
(6) Fumarate <=> Succinate. Reaction R02164 (GII33_07215, sdhB, sdhC, GII33_07220), as in step 6 of module M00982.
(7) Succinate <=> Succinyl-CoA. ATP + Succinate + CoA <=> ADP + Orthophosphate + Succinyl-CoA (R00405, EC 6.2.1.5). Catalysed by succinyl-CoA synthetase alpha subunit: sucD (GII33_05525); succinyl-CoA synthetase beta subunit: sucC (GII33_05520).
(8) Succinyl-CoA <=> 2-Oxoglutarate. Reaction R01197. No gene is listed for this step.
(9) 2-Oxoglutarate <=> Isocitrate. Isocitrate + NADP+ <=> 2-Oxoglutarate + CO2 + NADPH + H+ (R00267, EC 1.1.1.42). Catalysed by isocitrate dehydrogenase: GII33_10760.
(10) Isocitrate <=> cis-Aconitate. Isocitrate <=> cis-Aconitate + H2O (R01900, EC 4.2.1.3). Catalysed by aconitate hydratase A / 2-methylisocitrate dehydratase: acnA.
(11) cis-Aconitate <=> Citrate. Citrate <=> cis-Aconitate + H2O (R01325, EC 4.2.1.3). Catalysed by aconitate hydratase A / 2-methylisocitrate dehydratase: acnA.
(12) Citrate <=> (3S)-Citryl-CoA. Reaction R01322. No gene is listed for this step.
(13) (3S)-Citryl-CoA <=> Oxaloacetate + Acetyl-CoA. Reaction R00354. No gene is listed for this step.

[Lysine degradation, bacteria, L-lysine => glutarate => succinate/acetyl-CoA (module M00957, partly present)]
(1) L-Lysine <=> 5-Aminopentanamide. L-Lysine + Oxygen <=> 5-Aminopentanamide + CO2 + H2O (R00449, EC 1.13.12.2). Catalysed by lysine 2-monooxygenase: GII33_07800.
(2) 5-Aminopentanamide <=> 5-Aminopentanoate. 5-Aminopentanamide + H2O <=> 5-Aminopentanoate + Ammonia (R02273, EC 3.5.1.30). Catalysed by 5-aminopentanamidase: GII33_07805.
(3) 5-Aminopentanoate <=> 5-Oxopentanoate. 5-Aminopentanoate + 2-Oxoglutarate <=> 5-Oxopentanoate + L-Glutamate (R02274, EC 2.6.1.48). Catalysed by 4-aminobutyrate aminotransferase / (S)-3-amino-2-methylpropionate transaminase / 5-aminovalerate transaminase: gabT (GII33_07795).
(4) 5-Oxopentanoate <=> Glutarate. 5-Oxopentanoate + NAD+ + H2O <=> Glutarate + NADH + H+ (R02401, EC 1.2.1.20). Catalysed by succinate-semialdehyde dehydrogenase / glutarate-semialdehyde dehydrogenase: GII33_10695, GII33_22410.
(5) Glutarate + 2-Oxoglutarate <=> (S)-2-Hydroxyglutarate + Succinate. Reaction R12216. No gene is listed for this step.
(6) (S)-2-Hydroxyglutarate <=> 2-Oxoglutarate. Reaction R12217. No gene is listed for this step.
(7) From the product of step 4: Glutarate <=> Glutaryl-CoA. Reaction R13035. No gene is listed for this step.
(8) Glutaryl-CoA <=> Crotonoyl-CoA. Glutaryl-CoA + Electron-transferring flavoprotein <=> Crotonoyl-CoA + Reduced electron-transferring flavoprotein + CO2 (R02488, EC 1.3.8.6). Catalysed by glutaryl-CoA dehydrogenase: GII33_02205, GII33_11185.
(9) Crotonoyl-CoA <=> (S)-3-Hydroxybutanoyl-CoA. (S)-3-Hydroxybutanoyl-CoA <=> Crotonoyl-CoA + H2O (R03026, EC 4.2.1.17). Catalysed by enoyl-CoA hydratase: GII33_15315, GII33_19805, GII33_21805; 3-hydroxyacyl-CoA dehydrogenase / enoyl-CoA hydratase / 3-hydroxybutyryl-CoA epimerase: GII33_01445.
(10) (S)-3-Hydroxybutanoyl-CoA <=> Acetoacetyl-CoA. (S)-3-Hydroxybutanoyl-CoA + NAD+ <=> Acetoacetyl-CoA + NADH + H+ (R01975, EC 1.1.1.35). Catalysed by 3-hydroxyacyl-CoA dehydrogenase / enoyl-CoA hydratase / 3-hydroxybutyryl-CoA epimerase: GII33_01445.
(11) Acetoacetyl-CoA <=> Acetyl-CoA. 2 Acetyl-CoA <=> CoA + Acetoacetyl-CoA (R00238, EC 2.3.1.16, 2.3.1.9). Catalysed by acetyl-CoA C-acetyltransferase: GII33_01440, GII33_02385, GII33_02810, GII33_02910, GII33_03800, GII33_03885, GII33_03905, GII33_04470, GII33_06460, GII33_08150, GII33_15075, GII33_15085, GII33_15145, GII33_19880, GII33_20320; acetyl-CoA acyltransferase: GII33_03800, GII33_03885, GII33_15145, GII33_04090, GII33_04105, GII33_16450, GII33_19365.

[F420 biosynthesis, archaea (module M00378, partly present)]
(1) 5-Amino-6-(1-D-ribitylamino)uracil <=> 5-Amino-5-(4-hydroxybenzyl)-6-(D-ribitylimino)-5,6-dihydrouracil. 5-Amino-6-(1-D-ribitylamino)uracil + L-Tyrosine + S-Adenosyl-L-methionine <=> 5-Amino-5-(4-hydroxybenzyl)-6-(D-ribitylimino)-5,6-dihydrouracil + Iminoglycine + L-Methionine + 5'-Deoxyadenosine (R12161, EC 2.5.1.147). Catalysed by FO synthase: cofG (GII33_15575), GII33_15585.
(2) 5-Amino-5-(4-hydroxybenzyl)-6-(D-ribitylimino)-5,6-dihydrouracil <=> 7,8-Didemethyl-8-hydroxy-5-deazariboflavin. 5-Amino-5-(4-hydroxybenzyl)-6-(D-ribitylimino)-5,6-dihydrouracil + S-Adenosyl-L-methionine <=> 7,8-Didemethyl-8-hydroxy-5-deazariboflavin + Ammonia + L-Methionine + 5'-Deoxyadenosine (R12162, EC 4.3.1.32). Catalysed by FO synthase: cofG, GII33_15585.
(3) New starting compound: (2S)-2-Phospholactate <=> (2S)-Lactyl-2-diphospho-5'-guanosine. (2S)-2-Phospholactate + GTP <=> (2S)-Lactyl-2-diphospho-5'-guanosine + Diphosphate (R09397, EC 2.7.7.68). Catalysed by 2-phospho-L-lactate/phosphoenolpyruvate guanylyltransferase: cofC (GII33_14595).
(4) (2S)-Lactyl-2-diphospho-5'-guanosine + 7,8-Didemethyl-8-hydroxy-5-deazariboflavin <=> Coenzyme F420-0. 7,8-Didemethyl-8-hydroxy-5-deazariboflavin + (2S)-Lactyl-2-diphospho-5'-guanosine <=> Coenzyme F420-0 + GMP (R09398, EC 2.7.8.28). Catalysed by LPPG:FO 2-phospho-L-lactate transferase: GII33_15465.
(5) Coenzyme F420-0 <=> Coenzyme F420-1. Coenzyme F420-0 + GTP + L-Glutamate <=> Coenzyme F420-1 + GDP + Orthophosphate (R09399, EC 6.3.2.31). Catalysed by dehydro coenzyme F420 reductase / coenzyme F420-0:L-glutamate ligase / coenzyme F420-1:gamma-L-glutamate ligase: GII33_15470.
(6) Coenzyme F420-1 <=> Coenzyme F420. Coenzyme F420-1 + GTP + L-Glutamate <=> Coenzyme F420 + GDP + Orthophosphate (R09400, EC 6.3.2.34). Catalysed by dehydro coenzyme F420 reductase / coenzyme F420-0:L-glutamate ligase / coenzyme F420-1:gamma-L-glutamate ligase: GII33_15470.

[Trans-cinnamate degradation, trans-cinnamate => acetyl-CoA (module M00545, partly present)]
(1) trans-Cinnamate <=> cis-3-(3-Carboxyethenyl)-3,5-cyclohexadiene-1,2-diol. trans-Cinnamate + Oxygen + NADH + H+ <=> cis-3-(3-Carboxyethenyl)-3,5-cyclohexadiene-1,2-diol + NAD+ (R06783, EC 1.14.12.19). Catalysed by 3-phenylpropionate/trans-cinnamate dioxygenase ferredoxin reductase component: GII33_19700, GII33_21840; 3-phenylpropionate/trans-cinnamate dioxygenase ferredoxin component: GII33_08505.
(2) cis-3-(3-Carboxyethenyl)-3,5-cyclohexadiene-1,2-diol <=> trans-2,3-Dihydroxycinnamate. Reaction R06785. No gene is listed for this step.
(3) From the substrate of step 1: trans-Cinnamate => trans-3-Hydroxycinnamate. Reaction R06781. No gene is listed for this step.
(4) trans-3-Hydroxycinnamate <=> trans-2,3-Dihydroxycinnamate. trans-3-Hydroxycinnamate + Oxygen + NADH + H+ <=> trans-2,3-Dihydroxycinnamate + H2O + NAD+ (R06787, EC 1.14.13.127). Catalysed by 3-(3-hydroxy-phenyl)propionate hydroxylase: GII33_16050, GII33_16095.
(5) trans-2,3-Dihydroxycinnamate <=> 2-Hydroxy-6-ketononatrienedioate. Reaction R06788. No gene is listed for this step.
(6) 2-Hydroxy-6-ketononatrienedioate <=> 2-Hydroxy-2,4-pentadienoate. Reaction R06789. No gene is listed for this step.
(7) 2-Hydroxy-2,4-pentadienoate <=> 4-Hydroxy-2-oxopentanoate. 2-Hydroxy-2,4-pentadienoate + H2O <=> 4-Hydroxy-2-oxopentanoate (R02601, EC 4.2.1.80). Catalysed by 2-keto-4-pentenoate hydratase: GII33_03270, GII33_08530, GII33_16075.
(8) 4-Hydroxy-2-oxopentanoate <=> Acetaldehyde. Acetaldehyde + Pyruvate <=> 4-Hydroxy-2-oxopentanoate (R00750, EC 4.1.3.39). Catalysed by 4-hydroxy 2-oxovalerate aldolase: dmpG (GII33_03280), dmpG (GII33_08540), dmpG (GII33_16065), dmpG (GII33_21665).
(9) Acetaldehyde <=> Acetyl-CoA. Acetaldehyde + CoA + NAD+ <=> Acetyl-CoA + NADH + H+ (R00228, EC 1.2.1.10). Catalysed by acetaldehyde dehydrogenase: GII33_03275, GII33_08535, GII33_16070, GII33_21670.

[Assimilatory sulfate reduction, sulfate => H2S (module M00176, partly present)]
(1) Sulfate <=> Adenylyl sulfate. ATP + Sulfate <=> Diphosphate + Adenylyl sulfate (R00529, EC 2.7.7.4). Catalysed by bifunctional enzyme CysN/CysC: cysC (GII33_06310); sulfate adenylyltransferase subunit 1: GII33_14360; sulfate adenylyltransferase subunit 2: cysD (GII33_06305), cysD (GII33_14355).
(2) Adenylyl sulfate <=> 3'-Phosphoadenylyl sulfate. ATP + Adenylyl sulfate <=> ADP + 3'-Phosphoadenylyl sulfate (R00509, EC 2.7.1.25). Catalysed by bifunctional enzyme CysN/CysC: cysC.
(3) 3'-Phosphoadenylyl sulfate <=> Sulfite. Thioredoxin + 3'-Phosphoadenylyl sulfate <=> Thioredoxin disulfide + Sulfite + Adenosine 3',5'-bisphosphate (R02021, EC 1.8.4.8). Catalysed by phosphoadenosine phosphosulfate reductase: GII33_14350.
(4) Sulfite <=> Hydrogen sulfide. Hydrogen sulfide + 3 NADP+ + 3 H2O <=> Sulfite + 3 NADPH + 3 H+ (R00858, EC 1.8.1.2). Catalysed by sulfite reductase (NADPH) flavoprotein alpha-component: GII33_07945, GII33_17835.

[Benzoate degradation, cyclohexanecarboxylic acid =>pimeloyl-CoA (module M00540, partly present)]
(1) Cyclohexane-1-carboxylate <=> Cyclohexane-1-carbonyl-CoA. Cyclohexane-1-carboxylate + CoA + ATP <=> Cyclohexane-1-carbonyl-CoA + AMP + Diphosphate (R05620, EC 6.2.1.-). Catalysed by cyclohexanecarboxylate-CoA ligase: GII33_11190.
(2) Cyclohexane-1-carbonyl-CoA <=> Cyclohex-1-ene-1-carbonyl-CoA. Cyclohexane-1-carbonyl-CoA + Acceptor <=> Cyclohex-1-ene-1-carbonyl-CoA + Reduced acceptor (R05619, EC 1.3.-.-). Catalysed by cyclohexanecarboxyl-CoA dehydrogenase: GII33_11200, GII33_19450.
(3) Cyclohex-1-ene-1-carbonyl-CoA <=> 2-Hydroxycyclohexane-1-carbonyl-CoA. Reaction R05600. No gene is listed for this step.
(4) 2-Hydroxycyclohexane-1-carbonyl-CoA <=> 2-Oxocyclohexane-1-carbonyl-CoA. 2-Hydroxycyclohexane-1-carbonyl-CoA + NAD+ <=> 2-Oxocyclohexane-1-carbonyl-CoA + NADH + H+ (R05582, EC 1.1.1.-). Catalysed by 2-hydroxycyclohexanecarboxyl-CoA dehydrogenase: GII33_04605, GII33_04685, GII33_11195, GII33_15135, GII33_19355.
(5) 2-Oxocyclohexane-1-carbonyl-CoA <=> Pimeloyl-CoA. Reaction R05592. No gene is listed for this step.

[Catechol ortho-cleavage, catechol => 3-oxoadipate (module M00568, partly present)]
(1) Catechol <=> cis,cis-Muconate. Catechol + Oxygen <=> cis,cis-Muconate (R00817, EC 1.13.11.1). Catalysed by catechol 1,2-dioxygenase: catA (GII33_02410).
(2) cis,cis-Muconate <=> (S)-5-Oxo-2,5-dihydrofuran-2-acetate. Reaction R06989. No gene is listed for this step.
(3) (S)-5-Oxo-2,5-dihydrofuran-2-acetate <=> 2-Oxo-2,3-dihydrofuran-5-acetate (R06990, EC 5.3.3.4). Catalysed by muconolactone D-isomerase: catC (GII33_02415).
(4) 2-Oxo-2,3-dihydrofuran-5-acetate <=> 3-Oxoadipate. 2-Oxo-2,3-dihydrofuran-5-acetate + H2O <=> 3-Oxoadipate (R02991, EC 3.1.1.24). Catalysed by 3-oxoadipate enol-lactonase: pcaD (GII33_02390).

[Further reactions]
Acetyl-CoA <=> Malonyl-CoA. ATP + Acetyl-CoA + HCO3- <=> ADP + Orthophosphate + Malonyl-CoA (R00742, EC 6.4.1.2). Catalysed by acetyl-CoA carboxylase biotin carboxyl carrier protein: GII33_16670; acetyl-CoA/propionyl-CoA/long-chain acyl-CoA carboxylase, biotin carboxylase, biotin carboxyl carrier protein: GII33_07575; acetyl-CoA/propionyl-CoA carboxylase carboxyl transferase subunit: GII33_14050.
3-Hydroxypropionyl-CoA <=> Propenoyl-CoA. 3-Hydroxypropionyl-CoA <=> Propenoyl-CoA + H2O (R03045, EC 4.2.1.17). Catalysed by enoyl-CoA hydratase: GII33_15315, GII33_19805, GII33_21805; 3-hydroxyacyl-CoA dehydrogenase / enoyl-CoA hydratase / 3-hydroxybutyryl-CoA epimerase: GII33_01445.
Propanoyl-CoA <=> (S)-Methylmalonyl-CoA. ATP + Propanoyl-CoA + HCO3- <=> ADP + Orthophosphate + (S)-Methylmalonyl-CoA (R01859, EC 6.4.1.3). Catalysed by acetyl-CoA/propionyl-CoA/long-chain acyl-CoA carboxylase, biotin carboxylase, biotin carboxyl carrier protein: GII33_07575; acetyl-CoA/propionyl-CoA carboxylase carboxyl transferase subunit: GII33_14050; propionyl-CoA/long-chain acyl-CoA carboxylase carboxyl transferase subunit: GII33_07605; acyl-CoA carboxylase epsilon subunit: GII33_07600.
(S)-Methylmalonyl-CoA <=> (R)-Methylmalonyl-CoA. (R)-Methylmalonyl-CoA <=> (S)-Methylmalonyl-CoA (R02765, EC 5.1.99.1). Catalysed by methylmalonyl-CoA/ethylmalonyl-CoA epimerase: mce (GII33_08145).
(R)-Methylmalonyl-CoA <=> Succinyl-CoA (R00833, EC 5.4.99.2). Catalysed by methylmalonyl-CoA mutase: scpA (GII33_11380), GII33_11385.
2-Methylfumaryl-CoA <=> 3-Methylfumaryl-CoA (R09283, EC 5.4.1.3). Catalysed by 2-methylfumaryl-CoA isomerase: GII33_15275.
2-Hydroxymuconate <=> gamma-Oxalocrotonate (R03966, EC 5.3.2.6). Catalysed by 4-oxalocrotonate tautomerase: GII33_13080.
2-Hydroxy-5-methyl-cis,cis-muconate <=> 2-Oxo-5-methyl-cis-muconate (R05389, EC 5.3.2.6). Catalysed by 4-oxalocrotonate tautomerase: GII33_13080.
(2S)-Ethylmalonyl-CoA <=> (2R)-Ethylmalonyl-CoA (R09979, EC 5.1.99.1). Catalysed by methylmalonyl-CoA/ethylmalonyl-CoA epimerase: mce.
Oxaloacetate + Acetyl-CoA <=> Citrate. Citrate + CoA <=> Acetyl-CoA + H2O + Oxaloacetate (R00351, EC 2.3.3.1, 2.3.3.5). Catalysed by citrate synthase: GII33_04830, GII33_04835, GII33_05250, GII33_05280; 2-methylcitrate synthase: GII33_07505.
Isocitrate <=> Oxalosuccinate. Isocitrate + NADP+ <=> Oxalosuccinate + NADPH + H+ (R01899, EC 1.1.1.42). Catalysed by isocitrate dehydrogenase: GII33_10760.
Oxalosuccinate <=> 2-Oxoglutarate. Oxalosuccinate <=> 2-Oxoglutarate + CO2 (R00268, EC 1.1.1.42). Catalysed by isocitrate dehydrogenase: GII33_10760.
2-Oxoglutarate <=> L-Glutamate. L-Glutamate + NADP+ + H2O <=> 2-Oxoglutarate + Ammonia + NADPH + H+ (R00248, EC 1.4.1.13, 1.4.1.4). Catalysed by glutamate dehydrogenase (NADP+): GII33_22585; glutamate synthase (NADPH) large chain: GII33_07950, gltB (GII33_13045), gltB (GII33_22435); glutamate synthase (NADPH) small chain: gltD (GII33_13040), gltD (GII33_22430).
Glycine <=> L-Serine. 5,10-Methylenetetrahydrofolate + Glycine + H2O <=> Tetrahydrofolate + L-Serine (R00945, EC 2.1.2.1). Catalysed by glycine hydroxymethyltransferase: GII33_06595.
D-Glycerate <=> 2-Phospho-D-glycerate. D-Glycerate + ATP <=> 2-Phospho-D-glycerate + ADP (R08572, EC 2.7.1.165). Catalysed by glycerate 2-kinase: GII33_13625.
2-Phospho-D-glycerate <=> Phosphoenolpyruvate. 2-Phospho-D-glycerate <=> Phosphoenolpyruvate + H2O (R00658, EC 4.2.1.11). Catalysed by enolase 1/2/3: GII33_06335.
4-Methylbenzyl alcohol <=> p-Tolualdehyde. 4-Methylbenzyl alcohol + NAD+ <=> p-Tolualdehyde + NADH + H+ (R05282, EC 1.1.1.90). Catalysed by aryl-alcohol dehydrogenase: GII33_19490.
2-Methylbenzyl alcohol <=> 2-Methylbenzaldehyde. 2-Methylbenzyl alcohol + NAD+ <=> 2-Methylbenzaldehyde + NADH + H+ (R05348, EC 1.1.1.90). Catalysed by aryl-alcohol dehydrogenase: GII33_19490.
3-Methylbenzyl alcohol <=> 3-Methylbenzaldehyde. 3-Methylbenzyl alcohol + NAD+ <=> 3-Methylbenzaldehyde + NADH + H+ (R05347, EC 1.1.1.90). Catalysed by aryl-alcohol dehydrogenase: GII33_19490.
2-(1,2-Epoxy-1,2-dihydrophenyl)acetyl-CoA <=> 2-Oxepin-2(3H)-ylideneacetyl-CoA (R09837, EC 5.3.3.18). Catalysed by 2-(1,2-epoxy-1,2-dihydrophenyl)acetyl-CoA isomerase: GII33_02890, GII33_14560, GII33_15070, GII33_19820.
3-Oxo-5,6-dehydrosuberyl-CoA <=> 5-Carboxy-2-pentenoyl-CoA. 3-Oxo-5,6-dehydrosuberyl-CoA + CoA <=> 5-Carboxy-2-pentenoyl-CoA + Acetyl-CoA (R09839, EC 2.3.1.223). Catalysed by 2-(1,2-epoxy-1,2-dihydrophenyl)acetyl-CoA isomerase: GII33_02890, GII33_14560, GII33_15070, GII33_19820.
5-Carboxy-2-pentenoyl-CoA <=> (3S)-3-Hydroxyadipyl-CoA. 5-Carboxy-2-pentenoyl-CoA + H2O <=> (3S)-3-Hydroxyadipyl-CoA (R06942, EC 4.2.1.17). Catalysed by enoyl-CoA hydratase: GII33_15315, GII33_19805, GII33_21805; 3-hydroxyacyl-CoA dehydrogenase / enoyl-CoA hydratase / 3-hydroxybutyryl-CoA epimerase: GII33_01445.
(3S)-3-Hydroxyadipyl-CoA <=> 3-Oxoadipyl-CoA. (3S)-3-Hydroxyadipyl-CoA + NAD+ <=> 3-Oxoadipyl-CoA + NADH + H+ (R06941, EC 1.1.1.157, 1.1.1.35). Catalysed by 3-hydroxybutyryl-CoA dehydrogenase: GII33_01755, GII33_12040; 3-hydroxyacyl-CoA dehydrogenase / enoyl-CoA hydratase / 3-hydroxybutyryl-CoA epimerase: GII33_01445.
3-Oxoadipyl-CoA <=> Succinyl-CoA. Succinyl-CoA + Acetyl-CoA <=> CoA + 3-Oxoadipyl-CoA (R00829, EC 2.3.1.16). Catalysed by acetyl-CoA acyltransferase: GII33_03800, GII33_03885, GII33_15145, GII33_04090, GII33_04105, GII33_16450, GII33_19365.
Acetate <=> Acetyl-CoA. ATP + Acetate + CoA <=> AMP + Diphosphate + Acetyl-CoA (R00235, EC 6.2.1.1). Catalysed by acetyl-CoA synthetase: GII33_06180, GII33_08545, GII33_19385, acs (GII33_20550).
10-Formyltetrahydrofolate <=> 5,10-Methenyltetrahydrofolate. 5,10-Methenyltetrahydrofolate + H2O <=> 10-Formyltetrahydrofolate + H+ (R01655, EC 3.5.4.9). Catalysed by methylenetetrahydrofolate dehydrogenase (NADP+) / methenyltetrahydrofolate cyclohydrolase: GII33_07160.
5,10-Methenyltetrahydrofolate <=> 5,10-Methylenetetrahydrofolate. 5,10-Methylenetetrahydrofolate + NADP+ <=> 5,10-Methenyltetrahydrofolate + NADPH (R01220, EC 1.5.1.5). Catalysed by methylenetetrahydrofolate dehydrogenase (NADP+) / methenyltetrahydrofolate cyclohydrolase: GII33_07160.
5,10-Methylenetetrahydrofolate <=> 5-Methyltetrahydrofolate. 5-Methyltetrahydrofolate + NAD+ <=> 5,10-Methylenetetrahydrofolate + NADH + H+ (R07168, EC 1.5.1.54). Catalysed by methylenetetrahydrofolate reductase (NADH): GII33_13455.
6-Hydroxy-3-succinoylpyridine <=> 2,5-Dihydroxypyridine + Succinate semialdehyde. 6-Hydroxy-3-succinoylpyridine + 2 NADH + 2 H+ + Oxygen <=> 2,5-Dihydroxypyridine + Succinate semialdehyde + 2 NAD+ + H2O (R09472, EC 1.14.13.163). Catalysed by 6-hydroxy-3-succinoylpyridine 3-monooxygenase: GII33_08480.
p-Cumate <=> cis-2,3-Dihydroxy-2,3-dihydro-p-cumate. p-Cumate + Oxygen + NADH + H+ <=> cis-2,3-Dihydroxy-2,3-dihydro-p-cumate + NAD+ (R05247, EC 1.14.12.25). Catalysed by p-cumate 2,3-dioxygenase subunit alpha: GII33_08510; p-cumate 2,3-dioxygenase subunit beta: GII33_08525.
3-Oxopropanoate <=> Acetyl-CoA. 3-Oxopropanoate + CoA + NAD+ <=> Acetyl-CoA + CO2 + NADH + H+ (R00705, EC 1.2.1.18, 1.2.1.27). Catalysed by malonate-semialdehyde dehydrogenase (acetylating) / methylmalonate-semialdehyde dehydrogenase: mmsA (GII33_18040).
3-Oxopropanoate <=> Acetyl-CoA. 3-Oxopropanoate + CoA + NADP+ <=> Acetyl-CoA + CO2 + NADPH + H+ (R00706, EC 1.2.1.18). Catalysed by malonate-semialdehyde dehydrogenase (acetylating) / methylmalonate-semialdehyde dehydrogenase: mmsA.
D-Fructose 6-phosphate <=> D-Fructose 1,6-bisphosphate. ATP + D-Fructose 6-phosphate <=> ADP + D-Fructose 1,6-bisphosphate (R00756, EC 2.7.1.11). Catalysed by 6-phosphofructokinase 2: GII33_21540; ATP-dependent phosphofructokinase / diphosphate-dependent phosphofructokinase: GII33_14755.
Benzyl alcohol <=> Benzaldehyde. Benzyl alcohol + NAD+ <=> Benzaldehyde + NADH + H+ (R01763, EC 1.1.1.90). Catalysed by aryl-alcohol dehydrogenase: GII33_19490.
Nitrite <=> Ammonia. Ammonia + 3 NADP+ + 2 H2O <=> Nitrite + 3 NADPH + 3 H+ (R00789, EC 1.7.1.4). Catalysed by nitrite reductase [NAD(P)H] small subunit: GII33_17840; nitrite reductase [NAD(P)H] large subunit: GII33_17845.
Thiosulfate <=> Tetrathionate. 2 Thiosulfate + Decylubiquinone <=> Tetrathionate + Decylubiquinol (R07177, EC 1.8.5.2). Catalysed by thiosulfate dehydrogenase (quinone) large subunit: GII33_14820.
Acetaldehyde <=> Acetate. Acetaldehyde + NAD+ + H2O <=> Acetate + NADH + H+ (R00710, EC 1.2.1.3). Catalysed by aldehyde dehydrogenase (NAD+): GII33_02970, GII33_04160, GII33_04615, GII33_05865, GII33_06410, GII33_14960, GII33_17760, GII33_19065, GII33_19860, GII33_19935.
Acetaldehyde <=> Acetate. Acetaldehyde + NADP+ + H2O <=> Acetate + NADPH + H+ (R00711, EC 1.2.1.-). Catalysed by aldehyde dehydrogenase: GII33_22470.
Glycolate <=> Glyoxylate. Glycolate + Oxygen <=> Glyoxylate + Hydrogen peroxide (R00475, EC 1.1.3.15). Catalysed by glycolate dehydrogenase FAD-linked subunit: GII33_19560.
Glycolate <=> Glyoxylate. Glycolate + Acceptor <=> Glyoxylate + Reduced acceptor (R00476, EC 1.1.99.14). Catalysed by glycolate dehydrogenase FAD-linked subunit: GII33_19560.
Succinate <=> Succinyl-CoA. Succinyl-CoA + Acetate <=> Acetyl-CoA + Succinate (R10343, EC 2.8.3.18). Catalysed by succinyl-CoA:acetate CoA-transferase: GII33_10670.
(S)-Malate <=> Glyoxylate. (S)-Malate + CoA <=> Acetyl-CoA + H2O + Glyoxylate (R00472, EC 2.3.3.9). Catalysed by malate synthase: GII33_12335.
Pyruvate <=> Phosphoenolpyruvate. ATP + Pyruvate <=> ADP + Phosphoenolpyruvate (R00200, EC 2.7.1.40). Catalysed by pyruvate kinase: pyk (GII33_13035).
Phosphoenolpyruvate <=> Enolpyruvoyl-2-diphospho-5'-guanosine. Phosphoenolpyruvate + GTP <=> Enolpyruvoyl-2-diphospho-5'-guanosine + Diphosphate (R12646, EC 2.7.7.105). Catalysed by 2-phospho-L-lactate/phosphoenolpyruvate guanylyltransferase: cofC.
Enolpyruvoyl-2-diphospho-5'-guanosine + 7,8-Didemethyl-8-hydroxy-5-deazariboflavin <=> Dehydro coenzyme F420-0. Enolpyruvoyl-2-diphospho-5'-guanosine + 7,8-Didemethyl-8-hydroxy-5-deazariboflavin <=> GMP + Dehydro coenzyme F420-0 (R12648, EC 2.7.8.28). Catalysed by LPPG:FO 2-phospho-L-lactate transferase: GII33_15465.
Dehydro coenzyme F420-0 <=> Coenzyme F420-0. Coenzyme F420-0 + FMN <=> Dehydro coenzyme F420-0 + Reduced FMN (R12720, EC 1.3.8.17). Catalysed by dehydro coenzyme F420 reductase / coenzyme F420-0:L-glutamate ligase / coenzyme F420-1:gamma-L-glutamate ligase: GII33_15470.
Pyruvate <=> Acetyl-CoA. Pyruvate + CoA + NAD+ <=> Acetyl-CoA + CO2 + NADH + H+ (R00209, EC 1.2.1.104). Catalysed by pyruvate dehydrogenase E1 component: aceE (GII33_14025); dihydrolipoyl dehydrogenase: lpdA (GII33_01665); pyruvate dehydrogenase E2 component (dihydrolipoyllysine-residue acetyltransferase): sucB (GII33_13665).
Succinate semialdehyde <=> Succinate. Succinate semialdehyde + NAD+ + H2O <=> Succinate + NADH + H+ (R00713, EC 1.2.1.16). Catalysed by succinate-semialdehyde dehydrogenase / glutarate-semialdehyde dehydrogenase: GII33_10695, GII33_22410.
Succinate semialdehyde <=> Succinate. Succinate semialdehyde + NADP+ + H2O <=> Succinate + NADPH + H+ (R00714, EC 1.2.1.16, 1.2.1.79). Catalysed by succinate-semialdehyde dehydrogenase / glutarate-semialdehyde dehydrogenase: GII33_10695, GII33_22410.
(S)-3-Hydroxybutanoyl-CoA <=> Acetoacetyl-CoA. (S)-3-Hydroxybutanoyl-CoA + NADP+ <=> Acetoacetyl-CoA + NADPH + H+ (R01976, EC 1.1.1.157). Catalysed by 3-hydroxybutyryl-CoA dehydrogenase: GII33_01755, GII33_12040.
4-Methylcatechol <=> 3-Methyl-cis,cis-hexadienedioate. 4-Methylcatechol + Oxygen <=> 3-Methyl-cis,cis-hexadienedioate (R05299, EC 1.13.11.1). Catalysed by catechol 1,2-dioxygenase: catA.
Oxaloacetate <=> Phosphoenolpyruvate. GTP + Oxaloacetate <=> GDP + Phosphoenolpyruvate + CO2 (R00431, EC 4.1.1.32). Catalysed by phosphoenolpyruvate carboxykinase (GTP): GII33_01590.
Oxaloacetate <=> Phosphoenolpyruvate. ITP + Oxaloacetate <=> IDP + Phosphoenolpyruvate + CO2 (R00726, EC 4.1.1.32). Catalysed by phosphoenolpyruvate carboxykinase (GTP): GII33_01590.
Adipyl-CoA <=> 5-Carboxy-2-pentenoyl-CoA. Adipyl-CoA + FAD <=> 5-Carboxy-2-pentenoyl-CoA + FADH2 (R06943, EC 1.3.99.-). Catalysed by acyl-CoA dehydrogenase: GII33_02800.
L-Glutamate <=> L-Glutamine. 2 L-Glutamate + NADP+ <=> L-Glutamine + 2-Oxoglutarate + NADPH + H+ (R00114, EC 1.4.1.13). Catalysed by glutamate synthase (NADPH) large chain: GII33_07950, gltB; glutamate synthase (NADPH) small chain: gltD.
L-Glutamate <=> 2-Oxoglutarate. L-Glutamate + NAD+ + H2O <=> 2-Oxoglutarate + Ammonia + NADH + H+ (R00243, EC 1.4.1.2). Catalysed by glutamate dehydrogenase: GII33_08735.
2-Oxoglutarate <=> Succinyl-CoA. 2-Oxoglutarate + CoA + NAD+ <=> Succinyl-CoA + CO2 + NADH + H+ (R08549, EC 1.2.1.105). Catalysed by dihydrolipoyl dehydrogenase: lpdA; multifunctional 2-oxoglutarate metabolism enzyme: GII33_07840.
4-Aminobutanoate <=> Succinate semialdehyde. 4-Aminobutanoate + 2-Oxoglutarate <=> Succinate semialdehyde + L-Glutamate (R01648, EC 2.6.1.19). Catalysed by 4-aminobutyrate aminotransferase / (S)-3-amino-2-methylpropionate transaminase / 5-aminovalerate transaminase: gabT.
L-Glutamate <=> L-Glutamyl-tRNA(Glu). tRNA(Glu) + L-Glutamate + ATP <=> L-Glutamyl-tRNA(Glu) + Diphosphate + AMP (R05578, EC 6.1.1.17). Catalysed by glutamyl-tRNA synthetase: GII33_14645, GII33_21130.
L-Glutamyl-tRNA(Glu) <=> (S)-4-Amino-5-oxopentanoate. L-Glutamyl-tRNA(Glu) + NADPH + H+ <=> (S)-4-Amino-5-oxopentanoate + tRNA(Glu) + NADP+ (R04109, EC 1.2.1.70). Catalysed by glutamyl-tRNA reductase: GII33_18760.
(S)-4-Amino-5-oxopentanoate <=> 5-Aminolevulinate. 5-Aminolevulinate <=> (S)-4-Amino-5-oxopentanoate (R02272, EC 5.4.3.8). Catalysed by glutamate-1-semialdehyde 2,1-aminomutase: hemL (GII33_18690).
5-Aminolevulinate <=> Porphobilinogen. 2 5-Aminolevulinate <=> Porphobilinogen + 2 H2O (R00036, EC 4.2.1.24). Catalysed by porphobilinogen synthase: hemB (GII33_18745).
